Fatty acid elongation in Lacticaseibacillus casei
Subsystem of Lactobacillus casei KL1-Liu (Tjmoutinho/Lactobacillus), a genome-scale metabolic model of Lacticaseibacillus casei. It holds 6 reactions and 1 gene.
The model file names no subsystems; reactions are grouped by the subsystem or pathway that their identifiers have in BiGG, VMH, KEGG or MetaCyc, so a group may be only a fragment of its pathway.

1. Hexanoyl-CoA:acetyl-CoA C-acyltransferase, EC 2.3.1.16
   Acetyl-CoA + Hexanoyl-CoA ⇌ CoA + 3-Oxooctanoyl-CoA  (cytosol)
   Genes: 1582_._26_._peg_._409

2. Octanoyl-CoA:acetyl-CoA C-acyltransferase, EC 2.3.1.16
   Acetyl-CoA + Octanoyl-CoA ⇌ CoA + 3-Oxodecanoyl-CoA  (cytosol)
   Genes: 1582_._26_._peg_._409

3. myristoyl-CoA:acetylCoA C-myristoyltransferase, EC 2.3.1.155, 2.3.1.16
   Acetyl-CoA + Myristoyl-CoA ⇌ CoA + 3-Oxopalmitoyl-CoA  (cytosol)
   Genes: 1582_._26_._peg_._409

4. Decanoyl-CoA:acetyl-CoA C-acyltransferase, EC 2.3.1.16
   Acetyl-CoA + Decanoyl-CoA ⇌ CoA + 3-Oxododecanoyl-CoA  (cytosol)
   Genes: 1582_._26_._peg_._409

5. butanoyl-CoA:acetyl-CoA C-butanoyltransferase, EC 2.3.1.16, 2.3.1.9
   Acetyl-CoA + Butyryl-CoA ⇌ CoA + 3-Oxohexanoyl-CoA  (cytosol)
   Genes: 1582_._26_._peg_._409 or 1582_._26_._peg_._409

6. Lauroyl-CoA:acetyl-CoA C-acyltransferase, EC 2.3.1.16
   Acetyl-CoA + Lauroyl-CoA ⇌ CoA + 3-Oxotetradecanoyl-CoA  (cytosol)
   Genes: 1582_._26_._peg_._409